One subsystem of iSF1195 (SBRG/bigg_models), a genome-scale metabolic model of an organism or community that the file does not name: 12 reactions and 12 genes.

reaction | equation | compartment | EC | gene rule | PMID
Glucose 6-phosphate dehydrogenase | D-Glucose 6-phosphate + NADP+ <-> NADPH + 6-phospho-D-glucono-1,5-lactone + H+ | cytosol | 1.1.1.363, 1.1.1.49 | SF1862 | -
6-phosphogluconolactonase | H2O + 6-phospho-D-glucono-1,5-lactone -> 6-Phospho-D-gluconate + H+ | cytosol | 3.1.1.31 | SF0888 | -
6-phosphogluconate dehydratase | 6-Phospho-D-gluconate -> 2-Dehydro-3-deoxy-D-gluconate 6-phosphate + H2O | cytosol | 4.2.1.12 | SF1861 | -
2-dehydro-3-deoxy-phosphogluconate aldolase | 2-Dehydro-3-deoxy-D-gluconate 6-phosphate -> Pyruvate + Glyceraldehyde 3-phosphate | cytosol | 4.1.2.14, 4.1.2.55 | SF1860 | -
Transaldolase | Glyceraldehyde 3-phosphate + Sedoheptulose 7-phosphate <-> D-Fructose 6-phosphate + D-Erythrose 4-phosphate | cytosol | 2.2.1.2 | SF2506 or SF0009 | -
Sedoheptulose 1,7-bisphosphate D-glyceraldehyde-3-phosphate-lyase | Sedoheptulose 1,7-bisphosphate <-> Dihydroxyacetone phosphate + D-Erythrose 4-phosphate | cytosol | 4.1.2, 4.1.2.13 | SF2910 | -
Transketolase | D-Erythrose 4-phosphate + D-Xylulose 5-phosphate <-> Glyceraldehyde 3-phosphate + D-Fructose 6-phosphate | cytosol | 2.2.1.1 | SF2507 or SF2507 | -
Transketolase | D-Xylulose 5-phosphate + alpha-D-Ribose 5-phosphate <-> Sedoheptulose 7-phosphate + Glyceraldehyde 3-phosphate | cytosol | 2.2.1.1 | SF2507 or SF2507 | -
Phosphofructokinase (s7p) | Sedoheptulose 7-phosphate + ATP -> Sedoheptulose 1,7-bisphosphate + H+ + ADP | cytosol | 2.7.1, 2.7.1.11 | SF3994 | -
Phosphogluconate dehydrogenase | NADP+ + 6-Phospho-D-gluconate -> CO2 + D-Ribulose 5-phosphate + NADPH | cytosol | 1.1.1.351, 1.1.1.44 | SF2091 | -
Ribulose 5-phosphate 3-epimerase | D-Ribulose 5-phosphate <-> D-Xylulose 5-phosphate | cytosol | 5.1.3.1 | SF3404 | -
Ribose-5-phosphate isomerase | alpha-D-Ribose 5-phosphate <-> D-Ribulose 5-phosphate | cytosol | 5.3.1.6 | SF2899 | -

Subsystem: Pentose Phosphate Pathway